AGORA2 Enterococcus faecium UAA715: Folate metabolism
Organism: Enterococcus faecium UAA715
11 reactions and 12 genes.

reaction | equation | compartment | EC | gene rule | PMID
Meso-diaminopimelate D-dehydrogenase | meso-2,6-Diaminoheptanedioate + H2O + NADP+ ⇌ H+ + L-2-Amino-6-oxopimelate + NADPH + Ammonium | cytosol | 1.4.1.16 | 1157454.3.450.peg | -
dihydrofolate synthase | ATP + Dihydropteroate + L-glutamate → ADP + 7,8-Dihydrofolate + H+ + phosphate | cytosol | 6.3.2.12 | 1157454.3.2747_11_19.peg | -
dihydrofolate reductase | 7,8-Dihydrofolate + NADP+ ⇌ Folate + NADPH | cytosol | 1.5.1.3 | SIY_RS08290 or SIY_RS11090 or SIY_RS10570 | -
Dihydrofolate Reductase | 7,8-Dihydrofolate + H+ + NADPH ⇌ NADP+ + 5,6,7,8-Tetrahydrofolate | cytosol | 1.5.1.3 | 1157454.3.1766_12.peg or 1157454.3.2242_12.peg or 1157454.3.2356_12.peg | -
TetrahydrofolateL-glutamate gamma-ligase (ADP-forming) | ATP + L-glutamate + 5,6,7,8-Tetrahydrofolate → ADP + H+ + phosphate + Tetrahydrofolyl-[Glu](2) | cytosol | 6.3.2.17 | 1157454.3.2747_11_19.peg | -
Formate-Tetrahydrofolate Ligase | ATP + Formate + 5,6,7,8-Tetrahydrofolate → 10-Formyltetrahydrofolate + ADP + phosphate | cytosol | 6.3.2.17 | SIY_RS07195 | -
Folylpolyglutamate Synthetase (10Fthf) | 10-Formyltetrahydrofolate + ATP + 4 L-glutamate → 10-formyltetrahydrofolate-[Glu](5) + ADP + 3 H2O + H+ + phosphate | cytosol | 6.3.2.17 | SIY_RS13005 and SIY_RS13005 | -
Methenyltetrahydrofolate Cyclohydrolase | H2O + 5,10-Methenyltetrahydrofolate ⇌ 10-Formyltetrahydrofolate + H+ | cytosol | 3.5.4.9 | SIY_RS07195 or (SIY_RS12600 and SIY_RS12600) | -
5-Formethyltetrahydrofolate Cyclo-Ligase | 5-formyltetrahydrofolate(2-) + ATP → ADP + 5,10-Methenyltetrahydrofolate + phosphate | cytosol | 6.3.3.2 | SIY_RS10545 | -
Methylenetetrahydrofolate Dehydrogenase (NADP) | 5,10-Methylenetetrahydrofolate + NADP+ ⇌ 5,10-Methenyltetrahydrofolate + NADPH | cytosol | 1.5.1.5 | SIY_RS12600 and SIY_RS12600 | -
methylenetetrahydrofolate reductase NADPH2 | 5-Methyltetrahydrofolate + NADP+ ⇌ 2 H+ + 5,10-Methylenetetrahydrofolate + NADPH | cytosol | 1.5.1.20 | - | -